A KEGG organism pathway
Organism: Microbacterium sp. Nx66 (Prokaryotes > Bacteria > Actinomycetota > Microbacterium)
Derived from the reference map by orthology, which does not show that the pathway is active here.
Only part of this genome's gene assignments is listed here.

[Reactions]
- Phenol => Catechol. Phenol + Oxygen + NADPH + H+ <=> Catechol + NADP+ + H2O (R00815, EC 1.14.13.7). Catalysed by phenol 2-monooxygenase (NADPH): mobA (MICNX66_0969).
- Crotonoyl-CoA => (S)-3-Hydroxybutanoyl-CoA. (S)-3-Hydroxybutanoyl-CoA <=> Crotonoyl-CoA + H2O (R03026, EC 4.2.1.17). Catalysed by enoyl-CoA hydratase: ldeF (MICNX66_3076).

The pathway described above: Aminobenzoate degradation - Microbacterium sp. Nx66
KEGG pathway minx00627
Class: Metabolism > Xenobiotics biodegradation and metabolism
